1,3-propanediol biosynthesis (engineered) in an organism or community that the file does not name
Subsystem of SRR22360817_bin.27 (ParkinsonLab/Chicken_microbiome), a genome-scale metabolic model of an organism or community that the file does not name. It holds 20 reactions and 4 genes.

1. ATP:D-fructose-6-phosphate 1-phosphotransferase (rxn00545_c0), EC 2.7.1.11
   ATP + D-fructose-6-phosphate -> H+ + ADP + D-fructose-1,6-bisphosphate  (cytosol)
   Genes: k141_197654_764_3 or k141_33948_1572_2642

2. D-fructose-1,6-bisphosphate D-glyceraldehyde-3-phosphate-lyase (glycerone-phosphate-forming) (rxn00786_c0), EC 4.1.2.13, 4.1.2.7
   D-fructose-1,6-bisphosphate <-> Glyceraldehyde3-phosphate + Glycerone-phosphate  (cytosol)
   Genes: k141_135177_2977_2120

3. Sedoheptulose 1,7-bisphosphate D-glyceraldehyde-3-phosphate-lyase (rxn01334_c0), EC 4.1.2.13, 4.1.2.7
   Sedoheptulose 1,7-bisphosphate <-> Glycerone-phosphate + D-Erythrose4-phosphate  (cytosol)
   Genes: k141_135177_2977_2120

4. D-Fructose 1-phosphate D-glyceraldehyde-3-phosphate-lyase (rxn01870_c0), EC 4.1.2.13, 4.1.2.7
   D-fructose-1-phosphate <-> D-Glyceraldehyde + Glycerone-phosphate  (cytosol)
   Genes: k141_135177_2977_2120

5. beta-D-fructose-1,6-bisphosphate D-glyceraldehyde-3-phosphate-lyase (glycerone-phosphate-forming) (rxn15116_c0), EC 4.1.2.13, 4.1.2.7
   1,6-di-O-phosphonato-beta-D-fructofuranose <-> Glyceraldehyde3-phosphate + Glycerone-phosphate  (cytosol)
   Genes: k141_135177_2977_2120

6. CTP:D-fructose-6-phosphate 1-phosphotransferase (rxn00554_c0), EC 2.7.1.11
   CTP + D-fructose-6-phosphate -> H+ + CDP + D-fructose-1,6-bisphosphate  (cytosol)
   Genes: k141_197654_764_3 or k141_33948_1572_2642

7. UTP:D-fructose-6-phosphate 1-phosphotransferase (rxn00556_c0), EC 2.7.1.11
   UTP + D-fructose-6-phosphate -> H+ + UDP + D-fructose-1,6-bisphosphate  (cytosol)
   Genes: k141_197654_764_3 or k141_33948_1572_2642

8. ITP:D-fructose-6-phosphate 1-phosphotransferase (rxn00557_c0), EC 2.7.1.11
   ITP + D-fructose-6-phosphate -> H+ + IDP + D-fructose-1,6-bisphosphate  (cytosol)
   Genes: k141_197654_764_3 or k141_33948_1572_2642

9. ATP:Sedoheptulose 7-phosphate 1-phosphotransferase (rxn01343_c0), EC 2.7.1.11
   ATP + Sedoheptulose7-phosphate -> H+ + ADP + Sedoheptulose 1,7-bisphosphate  (cytosol)
   Genes: k141_197654_764_3 or k141_33948_1572_2642

10. CTP:Sedoheptulose 7-phosphate 1-phosphotransferase (rxn01346_c0), EC 2.7.1.11
   CTP + Sedoheptulose7-phosphate -> H+ + CDP + Sedoheptulose 1,7-bisphosphate  (cytosol)
   Genes: k141_197654_764_3 or k141_33948_1572_2642

11. UTP:Sedoheptulose 7-phosphate 1-phosphotransferase (rxn01347_c0), EC 2.7.1.11
   UTP + Sedoheptulose7-phosphate -> H+ + UDP + Sedoheptulose 1,7-bisphosphate  (cytosol)
   Genes: k141_197654_764_3 or k141_33948_1572_2642

12. ITP:Sedoheptulose 7-phosphate 1-phosphotransferase (rxn01348_c0), EC 2.7.1.11
   ITP + Sedoheptulose7-phosphate -> H+ + IDP + Sedoheptulose 1,7-bisphosphate  (cytosol)
   Genes: k141_197654_764_3 or k141_33948_1572_2642

13. ATP:D-tagatose-6-phosphate 1-phosphotransferase (rxn02314_c0), EC 2.7.1.11
   ATP + D-Tagatose 6-phosphate -> H+ + ADP + D-Tagatose 1,6-biphosphate  (cytosol)
   Genes: k141_105888_2513_3319 or k141_197654_764_3 or k141_33948_1572_2642

14. CTP:D-Tagatose 6-phosphate 1-phosphotransferase (rxn02315_c0), EC 2.7.1.11
   CTP + D-Tagatose 6-phosphate -> H+ + CDP + D-Tagatose 1,6-biphosphate  (cytosol)
   Genes: k141_197654_764_3 or k141_33948_1572_2642

15. UTP:D-Tagatose 6-phosphate 1-phosphotransferase (rxn02316_c0), EC 2.7.1.11
   UTP + D-Tagatose 6-phosphate -> H+ + UDP + D-Tagatose 1,6-biphosphate  (cytosol)
   Genes: k141_197654_764_3 or k141_33948_1572_2642

16. ITP:D-Tagatose 6-phosphate 1-phosphotransferase (rxn02317_c0), EC 2.7.1.11
   ITP + D-Tagatose 6-phosphate -> H+ + IDP + D-Tagatose 1,6-biphosphate  (cytosol)
   Genes: k141_197654_764_3 or k141_33948_1572_2642

17. CTP:D-fructose-6-phosphate 1-phosphotransferase (rxn15063_c0), EC 2.7.1.11
   CTP + 6-O-phosphonato-beta-D-fructofuranose -> H+ + CDP + 1,6-di-O-phosphonato-beta-D-fructofuranose  (cytosol)
   Genes: k141_197654_764_3 or k141_33948_1572_2642

18. UTP:D-fructose-6-phosphate 1-phosphotransferase (rxn15065_c0), EC 2.7.1.11
   UTP + 6-O-phosphonato-beta-D-fructofuranose -> H+ + UDP + 1,6-di-O-phosphonato-beta-D-fructofuranose  (cytosol)
   Genes: k141_197654_764_3 or k141_33948_1572_2642

19. ITP:D-fructose-6-phosphate 1-phosphotransferase (rxn15066_c0), EC 2.7.1.11
   ITP + 6-O-phosphonato-beta-D-fructofuranose -> H+ + IDP + 1,6-di-O-phosphonato-beta-D-fructofuranose  (cytosol)
   Genes: k141_197654_764_3 or k141_33948_1572_2642

20. ATP:D-fructose-6-phosphate 1-phosphotransferase (rxn15493_c0), EC 2.7.1.11
   ATP + 6-O-phosphonato-beta-D-fructofuranose -> H+ + ADP + 1,6-di-O-phosphonato-beta-D-fructofuranose  (cytosol)
   Genes: k141_197654_764_3 or k141_33948_1572_2642

Genes: k141_197654_764_3, k141_33948_1572_2642, k141_135177_2977_2120, k141_105888_2513_3319